AGORA2 Escherichia coli KTE170: Geraniol degradation
Organism: Escherichia coli KTE170
4 reactions and 9 genes.

1. geranyl-diphosphate diphosphate-lyase [(3R)-linalool-forming]
   Geranyl diphosphate + H2O <=> (3R)-Linalool + Diphosphate  (cytosol)
   Genes: WP_001309396.1 or A31O_RS16940

2. geranial:NAD+ oxidoreductase
   H2O + NAD+ + trans-Citral <=> Geranic acid + 2 H+ + NADH  (cytosol)
   Genes: A31O_RS03695 or WP_001289182.1 or WP_000799946.1

3. 3-hydroxy-5-methylhex-4-enoyl-CoA:NAD+ oxidoreductase
   3-Hydroxy-5-methylhex-4-enoyl-CoA + NAD+ <=> 5-Methyl-3-oxo-4-hexenoyl-CoA + H+ + NADH  (cytosol)
   Genes: A31O_RS01405 or A31O_RS09115

4. 3-hydroxy-3-(4-methylpent-3-en-1-yl)glutaryl-CoA acetate-lyase
   3-Hydroxy-3-(4-methylpent-3-en-1-yl)glutaryl-CoA <=> 7-Methyl-3-oxo-6-octenoyl-CoA + Acetate  (cytosol)
   Genes: A31O_RS04645 or WP_000224714.1